One subsystem of Path2Models BMID000000142732, a genome-scale metabolic model of butyrate-producing bacterium SM4/1: 3 reactions and 1 gene.
The model assigns no subsystems; reactions are grouped by the KEGG pathway of their KEGG reaction, so a group may be only a fragment of its pathway. Arrows are two-way because the pipeline did not curate directions.

1. ATP:FMN adenylyltransferase, EC 2.7.7.2
   H(+) + ATP + flavin mononucleotide <-> diphosphate(3-) + FAD  (intracellular)
   Genes: CL3_17510

2. ATP:riboflavin 5'-phosphotransferase, EC 2.7.1.26
   H(+) + flavin mononucleotide + ADP <-> riboflavin + ATP  (intracellular)
   Genes: CL3_17510

3. CTP:riboflavin 5'-phosphotransferase, EC 2.7.1.161
   H(+) + CDP + flavin mononucleotide <-> riboflavin + CTP(3-)  (intracellular)
   Genes: CL3_17510

Subsystem: Riboflavin metabolism